L-valine degradation II in an organism or community that the file does not name
Subsystem of E_rectale_ATCC33656 (cumbof/muODE), a genome-scale metabolic model of an organism or community that the file does not name. It holds 24 reactions and 6 genes.

reaction | equation | compartment | EC | gene rule | PMID
rxn00543_c0: Ethanol:NAD+ oxidoreductase | NAD + Ethanol ⇌ H+ + NADH + Acetaldehyde | cytosol | 1.1.1.1 | NC_012781_1_1973 or NC_012781_1_86 or NC_012781_1_946 | -
rxn00763_c0: Glycerol:NAD+ oxidoreductase | NAD + Glycerol ⇌ H+ + NADH + D-Glyceraldehyde | cytosol | 1.1.1.21 | NC_012781_1_1973 or NC_012781_1_2208 or NC_012781_1_3064 or NC_012781_1_86 or NC_012781_1_946 | -
rxn00806_c0: L-Leucine:2-oxoglutarate aminotransferase | 2-Oxoglutarate + L-Leucine ⇌ L-Glutamate + 4MOP | cytosol | 2.6.1.42 | NC_012781_1_2104 | -
rxn00903_c0: L-Valine:2-oxoglutarate aminotransferase | 2-Oxoglutarate + L-Valine ⇌ L-Glutamate + 3-Methyl-2-oxobutanoate | cytosol | 2.6.1.42 | NC_012781_1_2104 | -
rxn01575_c0: L-Isoleucine:2-oxoglutarate aminotransferase | 2-Oxoglutarate + L-Isoleucine ⇌ L-Glutamate + 3MOP | cytosol | 2.6.1.42 | NC_012781_1_2104 | -
rxn02748_c0: (3S)-3-Methyl-2-oxopentanoate carboxy-lyase | H+ + 3MOP → CO2 + 2-Methylbutanal | cytosol | 4.1.1.72 | - | -
rxn01530_c0: Retinol:NAD+ oxidoreductase | NAD + Retinol ⇌ H+ + NADH + Retinal | cytosol | 1.1.1.1 | NC_012781_1_1973 or NC_012781_1_86 or NC_012781_1_946 | -
rxn01608_c0: (R)-Mevalonate:NAD+ oxidoreductase | NADH + Mevaldate → NAD + Mevalonic acid | cytosol | 1.1.1.1 | NC_012781_1_1973 or NC_012781_1_86 or NC_012781_1_946 | -
rxn01710_c0: Propane-1,3-diol:NAD+ 1-oxidoreductase | H+ + NADH + Propanal ⇌ NAD + Optal | cytosol | 1.1.1.1 | NC_012781_1_1973 or NC_012781_1_86 or NC_012781_1_946 | -
rxn01902_c0: Phenylethylalcohol:NAD+ oxidoreductase | NAD + 2-phenylethanol ⇌ H+ + NADH + alpha-Tolualdehyde | cytosol | 1.1.1.1 | NC_012781_1_1973 or NC_012781_1_86 or NC_012781_1_946 | -
rxn02996_c0: 4-Hydroxyphenylethanol:NAD+ oxidoreductase | NAD + Tyrosol ⇌ H+ + NADH + 4-Hydroxyphenylacetaldehyde | cytosol | 1.1.1.1 | NC_012781_1_1973 or NC_012781_1_86 or NC_012781_1_946 | -
rxn03282_c0: rxn03282 | NAD + 5beta-Cholestane-3alpha,7alpha,26-triol ⇌ H+ + NADH + 3alpha,7alpha-Dihydroxy-5beta-cholestan-26-al | cytosol | 1.1.1.1 | NC_012781_1_1973 or NC_012781_1_86 or NC_012781_1_946 | -
rxn03333_c0: 3,4-Dihydroxyphenylethyleneglycol:NAD+ oxidoreductase | NAD + 3,4-Dihydroxyphenylethyleneglycol ⇌ H+ + NADH + 3,4-Dihydroxymandelaldehyde | cytosol | 1.1.1.1 | NC_012781_1_1973 or NC_012781_1_86 or NC_012781_1_946 | -
rxn03955_c0: 3-Methylbutanol:NAD(P) oxidoreductase | NAD + Isoamyl alcohol ⇌ H+ + NADH + 3-Methylbutanal | cytosol | 1.1.1.1 | NC_012781_1_1973 or NC_012781_1_86 or NC_012781_1_946 | -
rxn04726_c0: 1-hydroxymethylnaphthalene:NAD+ oxidoreductase | NAD + 1-Naphthalenemethanol ⇌ H+ + NADH + 1-Naphthaldehyde | cytosol | 1.1.1.1 | NC_012781_1_1973 or NC_012781_1_86 or NC_012781_1_946 | -
rxn04736_c0: (2-naphthyl)methanol:NAD+ oxidoreductase | NAD + (2-Naphthyl)methanol ⇌ H+ + NADH + 2-Naphthaldehyde | cytosol | 1.1.1.1 | NC_012781_1_1973 or NC_012781_1_86 or NC_012781_1_946 | -
rxn04908_c0: Trichloroethanol:NAD+ oxidoreductase | H+ + NADH + Chloral hydrate → H2O + NAD + Trichloroethanol | cytosol | 1.1.1.1 | NC_012781_1_1973 or NC_012781_1_86 or NC_012781_1_946 | -
rxn11809_c0: alcophosphamide:NAD+ oxidoreductase | H+ + NADH + Aldophosphamide ⇌ NAD + Alcophosphamide | cytosol | 1.1.1.1 | NC_012781_1_1973 or NC_012781_1_86 or NC_012781_1_946 | -
rxn11834_c0: 2-phenyl-1,3-propanediol monocarbamate:NAD+ oxidoreductase | NAD + 2-Phenyl-1,3-propanediol monocarbamate ⇌ H+ + NADH + 3-Carbamoyl-2-phenylpropionaldehyde | cytosol | 1.1.1.1 | NC_012781_1_1973 or NC_012781_1_86 or NC_012781_1_946 | -
rxn11838_c0: 4-hydroxy-5-phenyltetrahydro-1,3-oxazin-2-one:NAD+ oxidoreductase | NAD + 4-Hydroxy-5-phenyltetrahydro-1,3-oxazin-2-one ⇌ H+ + NADH + 5-Phenyl-1,3-oxazinane-2,4-dione | cytosol | 1.1.1.1 | NC_012781_1_1973 or NC_012781_1_86 or NC_012781_1_946 | -
rxn13203_c0: 3-Methyl-2-oxobutanoate decarboxylase | CO2 + 2-methylpropanal → H+ + 3-Methyl-2-oxobutanoate | cytosol | 4.1.1.72 | - | -
rxn13224_c0: aldehyde dehydrogenase (isobutyl alcohol, NAD) | H+ + NADH + 2-methylpropanal → NAD + Isobutyl alcohol | cytosol | 1.1.1.1 | NC_012781_1_1973 or NC_012781_1_86 or NC_012781_1_946 | -
rxn14054_c0: trans-3-Chloro-2-propene-1-ol:NAD+ oxidoreductase | NAD + trans-3-Chloro-2-propene-1-ol ⇌ H+ + NADH + 3-Chloroallyl aldehyde | cytosol | 1.1.1.1 | NC_012781_1_1973 or NC_012781_1_86 or NC_012781_1_946 | -
rxn14089_c0: cis-3-Chloro-2-propene-1-ol:NAD+ oxidoreductase | NAD + cis-3-Chloro-2-propene-1-ol ⇌ H+ + NADH + cis-3-Chloroallyl aldehyde | cytosol | 1.1.1.1 | NC_012781_1_1973 or NC_012781_1_86 or NC_012781_1_946 | -